Exchange and demand reactions in Klebsiella pneumoniae subsp. pneumoniae MGH 78578
Subsystem of model (mjenior/Klebsiella_2021), a genome-scale metabolic model of Klebsiella pneumoniae subsp. pneumoniae MGH 78578. It holds 37 reactions.

Boundary reactions, extracellular space, leaves the system: CO2; Acetate; Adenine; Ethanol; H+; D-Alanine; Hydrogen; Succinate; Thymine C5H6N2O2; Ammonium.
Boundary reactions, extracellular space, enters the system: L-Cysteine; Deoxycytidine; L-Arginine; Phosphate; L-Histidine; L-Glutamate; L-Isoleucine; L-Tryptophan; Inosine; L-Tyrosine; Uridine; L-Leucine; L-Lysine; L-Methionine; O2; L-Phenylalanine.
Boundary reactions, extracellular space, both ways: Deoxyadenosine; Adenosine; D-Fructose; H2O; D-Galactose; L-Proline; Glycine; L-Serine; Thymidine C10H14N2O5; Uracil; L-Valine.